AraGEM3 (AsaLap/PlantGEMs): Arginine and proline metabolism; Urea cycle and metabolism of amino groups
Organism: Arabidopsis thaliana
6 reactions and 3 genes.

reaction | equation | compartment | EC | gene rule | PMID
arginase, putative | L-Arginine + H2O_c <=> L-Ornithine_c + Urea | cytosol | 3.5.3.1 | ARGAH1 | -
ornithine--oxo-acid aminotransferase (ornithine aminotransferase/ornithine ketoacid aminotransferase), putative | L-Ornithine_c + 2-Oxoglutarate_c <=> L-Glutamate 5-semialdehyde + L-Glutamate_c | cytosol | 2.6.1.13 | - | -
ornithine carbamoyltransferase, chloroplast / ornithine transcarbamylase / OTCase (OTC) | Carbamoyl phosphate + L-Ornithine_c => Orthophosphate_c + L-Citrulline_c | cytosol | 2.1.3.3 | OTC | - Closed in the default model.
pyrroline-5-carboxylate reductase | L-Proline + NAD+ <=> (S)-1-Pyrroline-5-carboxylate + NADH + H+_c | cytosol | 1.5.1.2 | P5CR | -
ornithine carbamoyltransferase, chloroplast / ornithine transcarbamylase / OTCase (OTC) | Carbamoyl phosphate + L-Ornithine_m <=> Orthophosphate_m + L-Citrulline_m | mitochondrion | 2.1.3.3 | OTC | -
ornithine carbamoyltransferase, chloroplast / ornithine transcarbamylase / OTCase (OTC) | Carbamoyl phosphate + L-Ornithine_p <=> Orthophosphate_p + L-Citrulline_p | plastid | 2.1.3.3 | OTC | -